Nucleotide excision repair - Pseudomonas aeruginosa YL84
KEGG pathway paeg03420
Organism: Pseudomonas aeruginosa YL84 (Prokaryotes > Bacteria > other Gammaproteobacteria > Pseudomonas)
Derived from the reference map by orthology, which does not show that the pathway is active here.
Class: Genetic Information Processing > Replication and repair

Nucleotide excision repair (NER) is a mechanism to recognize and repair bulky DNA damage caused by compounds, environmental carcinogens, and exposure to UV-light. In humans hereditary defects in the NER pathway are linked to at least three diseases: xeroderma pigmentosum (XP), Cockayne syndrome (CS), and trichothiodystrophy (TTD). The repair of damaged DNA involves at least 30 polypeptides within two different sub-pathways of NER known as transcription-coupled repair (TCR-NER) and global genome repair (GGR-NER). TCR refers to the expedited repair of lesions located in the actively transcribed strand of genes by RNA polymerase II (RNAP II). In GGR-NER the first step of damage recognition involves XPC-hHR23B complex together with XPE complex (in prokaryotes, uvrAB complex). The following steps of GGR-NER and TCR-NER are similar.

## Genes
AI22_23490: transcription-repair coupling factor [K03723; EC 5.6.2.4]
AI22_00260: excinuclease ABC subunit A [K03701]
AI22_24210: excinuclease ABC subunit B [K03702]
uvrC (AI22_21225): excinuclease ABC subunit C [K03703]
uvrD (AI22_04580): DNA-dependent helicase [K03657; EC 5.6.2.4]
AI22_19350: DNA helicase UvrD [K03657; EC 5.6.2.4]
AI22_04330: DNA polymerase I [K02335; EC 2.7.7.7]
AI22_15605: NAD-dependent DNA ligase LigA [K01972; EC 6.5.1.2]
AI22_17370: ATP-dependent DNA helicase [K10844; EC 5.6.2.3]
